One subsystem of 272831.7 (emmamglass/PATHGENN), a genome-scale metabolic model of Neisseria meningitidis FAM18: 6 reactions and 8 genes.
The model file names no subsystems; reactions are grouped by the subsystem or pathway that their identifiers have in BiGG, VMH, KEGG or MetaCyc, so a group may be only a fragment of its pathway.
Identifiers like hhg:XM38_017340 are KEGG genes, often of other species, which seem to stand in for this genome's matching genes.

1. Propanoate:CoA ligase (ADP-forming), EC 6.2.1.13
   Propionate + ATP + CoA <=> ADP + Phosphate + Propionyl-CoA  (cytosol)
   Genes: hhg:XM38_017340

2. PTAALT-RXN, EC 2.3.1.-, 2.3.1.222, 2.3.1.8
   Propionyl-CoA + Phosphate <=> Propionyl phosphate + CoA  (cytosol)
   Genes: nmq:NMBM04240196_1535

3. ATP:propanoate phosphotransferase, EC 2.7.2.1, 2.7.2.15
   ATP + Propionate <=> ADP + Propionyl phosphate  (cytosol)
   Genes: nmc:NMC1447 or nmc:NMC1727 or achr:C2U31_11105

4. Propanoyl-Coa:Oxaloacetate C-Propanoyltransferase, EC 2.3.3.5, 4.1.3.31
   H2O + Oxaloacetate + Propionyl-CoA => 2-Methylcitrate + CoA + H+  (cytosol)
   Genes: nms:NMBM01240355_0439

5. 2-Methylisocitrate Dehydratase, EC 4.2.1.99
   cis-2-Methylaconitate + H2O <=> Methylisocitrate  (cytosol)
   Genes: nmc:NMC1492

6. (2S,3R)-3-Hydroxybutane-1,2,3-tricarboxylate pyruvate-lyase, EC 4.1.3.30
   Methylisocitrate <=> Pyruvate + Succinate  (cytosol)
   Genes: nme:NMB0430

Genes: nmq:NMBM04240196_1535, nme:NMB0430, hhg:XM38_017340, nms:NMBM01240355_0439, nmc:NMC1447, nmc:NMC1727, achr:C2U31_11105, nmc:NMC1492

Subsystem: Propanoate metabolism